One subsystem of bin_41 (msysbio/microbetag), a genome-scale metabolic model of an organism or community that the file does not name: 11 reactions and 8 genes.
The model file names no subsystems; reactions are grouped by the subsystem or pathway that their identifiers have in BiGG, VMH, KEGG or MetaCyc, so a group may be only a fragment of its pathway.

- L-2-Amino-6-oxopimelate => tetrahydrodipicolinate + H2O + H+ in the cytosol. rxn03012 (EC 3.5.99.-), no gene assigned.
- H2O + NADP + tetrahydrodipicolinate <=> (2S,4S)-4-Hydroxy-2,3,4,5-tetrahydrodipicolinate + NADPH + H+ in the cytosol. 2,3,4,5-tetrahydrodipicolinate:NADP+ 4-oxidoreductase, encoded by bin_41.peg.7233.
- Pyruvate + L-Aspartate4-semialdehyde <=> H2O + H+ + (2S,4S)-4-Hydroxy-2,3,4,5-tetrahydrodipicolinate in the cytosol. L-aspartate-4-semialdehyde hydro-lyase [adding pyruvate and cyclizing; (2S,4S)-4-hydroxy-2,3,4,5-tetrahydrodipicolinate-forming] (EC 4.3.3.7), encoded by bin_41.peg.4515.
- H2O + NAD + tetrahydrodipicolinate <=> NADH + H+ + (2S,4S)-4-Hydroxy-2,3,4,5-tetrahydrodipicolinate in the cytosol. 2,3,4,5-tetrahydrodipicolinate:NAD+ 4-oxidoreductase (EC 1.17.1.8), encoded by bin_41.peg.7233.
- NADP + tetrahydrodipicolinate <=> NADPH + H+ + Dihydrodipicolinate in the cytosol. 2,3,4,5-Tetrahydrodipicolinate:NADP+ oxidoreductase (EC 1.3.1.26), encoded by bin_41.peg.7233.
- UDP-N-acetylmuramoyl-L-alanyl-D-gamma-glutamyl-meso-2-6-diaminopimelate + ATP + Ala-Ala => ADP + Phosphate + H+ + UDP-N-acetylmuramoyl-L-alanyl-D-glutamyl-6-carboxy-L-lysyl-D-alanyl- D-alanine in the cytosol. UDP-N-acetylmuramoyl-L-alanyl-D-glutamyl-meso-2,6-diaminoheptanedioate:D-alanyl-D-alanine ligase(ADP-forming) (EC 6.3.2.10, 6.3.2.15), encoded by bin_41.peg.2145.
- C-terminal-gamma-L-glutamyl-L-lysine group + H2O => C-terminal L-glutamo group(2-) + L-Lysine in the cytosol. LysW-gamma-L-lysine carboxypeptidase (EC 3.5.1.ai), encoded by bin_41.peg.3390.
- L-2-Aminoadipate + ATP + C-terminal L-glutamo group(2-) <=> ADP + Phosphate + H+ + C-terminal-L-glutamyl-gamma-L-alpha-aminoadipate(3-) in the cytosol. LysW:L-2-aminoadipate ligase (ADP-forming) (EC 6.3.2.-, 6.3.2.43), encoded by bin_41.peg.2066.
- C-terminal-L-glutamyl-gamma-L-alpha-aminoadipate(3-) + ATP <=> ADP + C-terminal-L-glutamyl-gamma-L-alpha-aminoadipate 6-phosphate(4-) in the cytosol. ATP:LysW-gamma-L-alpha-aminoadipate 6-phosphotransferase (EC 2.7.2.-, 2.7.2.a), encoded by bin_41.peg.852.
- C-terminal-L-glutamyl-gamma-L-alpha-aminoadipate 6-phosphate(4-) + NADPH + H+ => C-terminal-L-glutamyl-gamma-L-alpha-aminoadipate semialdehyde(2-) + NADP + Phosphate in the cytosol. LysW-gamma-L-alpha-aminoadipate 6-semialdehyde:NADP+ 6-oxidoreductase (phosphorylating) (EC 1.2.1.-, 1.2.1.ag), encoded by bin_41.peg.2068.
- H2O + Acetyl-CoA + 2-Oxoglutarate => Homocitrate + CoA + H+ in the cytosol. acetyl-CoA:2-oxoglutarate C-acetyltransferase (thioester-hydrolysing, carboxymethyl forming) (EC 2.3.3.14, 4.1.3.21), encoded by bin_41.peg.1009.

Genes: bin_41.peg.7233, bin_41.peg.2145, bin_41.peg.3390, bin_41.peg.4515, bin_41.peg.2068, bin_41.peg.852, bin_41.peg.1009, bin_41.peg.2066

Subsystem: Lysine biosynthesis